One subsystem of AGORA2 Escherichia coli DEC3B, a genome-scale metabolic model of Escherichia coli DEC3B, version 2.01: 13 reactions and 13 genes.

1. adenylsuccinate lyase, EC 4.3.2.2
   N6-(1,2-Dicarboxyethyl)-AMP <-> AMP + Fumarate  (cytosol)
   Genes: (BE79_RS17990 or WP_000423729.1) or (BE79_RS17990 or WP_000423729.1)

2. adenylosuccinate lyase, EC 4.3.2.2
   (S)-2-[5-Amino-1-(5-phospho-D-ribosyl)imidazole-4-carboxamido]succinate <-> 5-Amino-1-(5-Phospho-D-ribosyl)imidazole-4-carboxamide + Fumarate  (cytosol)
   Genes: (BE79_RS17990 or WP_000423729.1) or (BE79_RS17990 or WP_000423729.1)

3. Phosphoribosylaminoimidazolecarboxamide Formyltransferase, EC 2.1.2.3
   10-Formyltetrahydrofolate + 5-Amino-1-(5-Phospho-D-ribosyl)imidazole-4-carboxamide <-> 5-Formamido-1-(5-phospho-D-ribosyl)imidazole-4-carboxamide + 5,6,7,8-Tetrahydrofolate  (cytosol)
   Genes: 868144.3.126_12.peg

4. IMP Cyclohydrolase, EC 2.1.2.3, 3.5.4.10
   H2O + IMP <-> 5-Formamido-1-(5-phospho-D-ribosyl)imidazole-4-carboxamide  (cytosol)
   Genes: 868144.3.126_12.peg

5. Glutamine Phosphoribosyldiphosphate Amidotransferase, EC 2.4.2.14
   L-glutamine + H2O + 5-Phospho-alpha-D-ribose 1-diphosphate -> L-glutamate + Diphosphate + 5-Phospho-beta-D-ribosylamine  (cytosol)
   Genes: 868144.3.3251.peg

6. phosphoribosylglycinamide synthetase, EC 6.3.4.13
   ATP + Glycine + 5-Phospho-beta-D-ribosylamine -> ADP + N1-(5-Phospho-D-ribosyl)glycinamide + H+ + phosphate  (cytosol)
   Genes: 868144.3.125.peg

7. phosphoribosylglycinamide formyltransferase, irreversible, EC 2.1.2.2
   10-Formyltetrahydrofolate + N1-(5-Phospho-D-ribosyl)glycinamide -> N2-Formyl-N1-(5-phospho-D-ribosyl)glycinamide + H+ + 5,6,7,8-Tetrahydrofolate  (cytosol)
   Genes: 868144.3.3431_3.peg

8. Phosphoribosylformylglycinamidine Synthase, EC 6.3.5.3
   ATP + N2-Formyl-N1-(5-phospho-D-ribosyl)glycinamide + L-glutamine + H2O -> ADP + 2-(Formamido)-N1-(5-phospho-D-ribosyl)acetamidine + L-glutamate + H+ + phosphate  (cytosol)
   Genes: 868144.3.3497_5_6.peg or 868144.3.3497_5_6.peg

9. phosphoribosylaminoimidazole synthase, EC 6.3.3.1
   ATP + 2-(Formamido)-N1-(5-phospho-D-ribosyl)acetamidine -> ADP + 5-amino-1-(5-phospho-D-ribosyl)imidazole + 2 H+ + phosphate  (cytosol)
   Genes: 868144.3.3430_8.peg

10. Phosphoribosylaminoimidazole carboxylase, EC 4.1.1.21
   5-amino-1-(5-phospho-D-ribosyl)imidazole + ATP + Bicarbonate -> 5-amino-1-(5-phospho-D-ribosyl)imidazole-4-carboxylate + ADP + H+ + phosphate  (cytosol)
   Genes: 868144.3.445_15.peg

11. phosphoribosylaminoimidazolesuccinocarboxamide synthase, EC 6.3.2.6
   5-amino-1-(5-phospho-D-ribosyl)imidazole-4-carboxylate + L-aspartate + ATP -> (S)-2-[5-Amino-1-(5-phospho-D-ribosyl)imidazole-4-carboxamido]succinate + ADP + H+ + phosphate  (cytosol)
   Genes: 868144.3.3405_10.peg

12. GAR transformylase-T, EC 2.1.2.-
   ATP + Formate + N1-(5-Phospho-D-ribosyl)glycinamide -> ADP + N2-Formyl-N1-(5-phospho-D-ribosyl)glycinamide + H+ + phosphate  (cytosol)
   Genes: WP_000173471.1 or BE79_RS13575

13. Insosine Kinase, EC 2.7.1.73
   ATP + Inosine -> ADP + H+ + IMP  (cytosol)
   Genes: BE79_RS22970

Subsystem: Purine synthesis